# Biotin metabolism - Flavobacteriaceae bacterium UJ101
KEGG pathway fbu00780
Organism: Flavobacteriaceae bacterium UJ101 (Prokaryotes > Bacteria > Bacteroidota > unclassified Flavobacteriaceae)
Genes are placed on KEGG's reference pathway by orthology. The organism may not use every step.
Class: Metabolism > Metabolism of cofactors and vitamins

[Biotin biosynthesis, pimeloyl-ACP/CoA => biotin (module M00123, complete in this genome)]
(1) Pimeloyl-[acyl-carrier protein] => 8-Amino-7-oxononanoate. Pimeloyl-[acyl-carrier protein] + L-Alanine <=> 8-Amino-7-oxononanoate + Acyl-carrier protein + CO2 (R10124, EC 2.3.1.47). Catalysed by 8-amino-7-oxononanoate synthase: bioF (UJ101_00385).
(2) New starting compound: Pimeloyl-CoA => 8-Amino-7-oxononanoate. Pimeloyl-CoA + L-Alanine <=> 8-Amino-7-oxononanoate + CoA + CO2 (R03210, EC 2.3.1.47). Catalysed by 8-amino-7-oxononanoate synthase: bioF.
(3) 8-Amino-7-oxononanoate => 7,8-Diaminononanoate. S-Adenosyl-L-methionine + 8-Amino-7-oxononanoate <=> S-Adenosyl-4-methylthio-2-oxobutanoate + 7,8-Diaminononanoate (R03231, EC 2.6.1.62). Catalysed by adenosylmethionine---8-amino-7-oxononanoate aminotransferase: bioA (UJ101_01846).
(4) 7,8-Diaminononanoate => Dethiobiotin. ATP + 7,8-Diaminononanoate + CO2 <=> ADP + Orthophosphate + Dethiobiotin (R03182, EC 6.3.3.3). Catalysed by dethiobiotin synthetase: bioD (UJ101_00383).
(5) Dethiobiotin => Biotin. Dethiobiotin + Sulfur donor + 2 S-Adenosyl-L-methionine + 2 e- + 2 H+ <=> Biotin + 2 L-Methionine + 2 5'-Deoxyadenosine (R01078, EC 2.8.1.6). Catalysed by biotin synthase: bioB (UJ101_02072).

[Pimeloyl-ACP biosynthesis, BioC-BioH pathway, malonyl-ACP => pimeloyl-ACP (module M00572, partly present)]
(1) Malonyl-[acyl-carrier protein] => Malonyl-[acp] methyl ester. Reaction R09543. No gene is listed for this step.
(2) Malonyl-[acp] methyl ester => 3-Ketoglutaryl-[acp] methyl ester. Malonyl-[acp] methyl ester + Malonyl-[acyl-carrier protein] <=> 3-Ketoglutaryl-[acp] methyl ester + CO2 + Acyl-carrier protein (R10115, EC 2.3.1.179). Catalysed by 3-oxoacyl-[acyl-carrier-protein] synthase II: fabF (UJ101_01102).
(3) 3-Ketoglutaryl-[acp] methyl ester => 3-Hydroxyglutaryl-[acp] methyl ester. 3-Ketoglutaryl-[acp] methyl ester + NADPH + H+ <=> 3-Hydroxyglutaryl-[acp] methyl ester + NADP+ (R10116, EC 1.1.1.100). Catalysed by 3-oxoacyl-[acyl-carrier protein] reductase: fabG (UJ101_00190).
(4) 3-Hydroxyglutaryl-[acp] methyl ester => Enoylglutaryl-[acp] methyl ester. Reaction R10117. No gene is listed for this step.
(5) Enoylglutaryl-[acp] methyl ester => Glutaryl-[acp] methyl ester. Enoylglutaryl-[acp] methyl ester + NADPH + H+ <=> Glutaryl-[acp] methyl ester + NADP+ (R10118, EC 1.3.1.10). Catalysed by enoyl-[acyl-carrier protein] reductase I: fabI (UJ101_02004).
(6) Glutaryl-[acp] methyl ester => 3-Ketopimeloyl-[acp] methyl ester. Glutaryl-[acp] methyl ester + Malonyl-[acyl-carrier protein] <=> 3-Ketopimeloyl-[acp] methyl ester + CO2 + Acyl-carrier protein (R10119, EC 2.3.1.179). Catalysed by 3-oxoacyl-[acyl-carrier-protein] synthase II: fabF.
(7) 3-Ketopimeloyl-[acp] methyl ester => 3-Hydroxypimeloyl-[acp] methyl ester. 3-Ketopimeloyl-[acp] methyl ester + NADPH + H+ <=> 3-Hydroxypimeloyl-[acp] methyl ester + NADP+ (R10120, EC 1.1.1.100). Catalysed by 3-oxoacyl-[acyl-carrier protein] reductase: fabG.
(8) 3-Hydroxypimeloyl-[acp] methyl ester => Enoylpimeloyl-[acp] methyl ester. Reaction R10121. No gene is listed for this step.
(9) Enoylpimeloyl-[acp] methyl ester => Pimeloyl-[acyl-carrier protein] methyl ester. Enoylpimeloyl-[acp] methyl ester + NADPH + H+ <=> Pimeloyl-[acyl-carrier protein] methyl ester + NADP+ (R10122, EC 1.3.1.10). Catalysed by enoyl-[acyl-carrier protein] reductase I: fabI.
(10) Pimeloyl-[acyl-carrier protein] methyl ester => Pimeloyl-[acyl-carrier protein]. Reaction R09725. No gene is listed for this step.

[Further reactions]
* 8-Amino-7-(carboxyamino)nonanoate => Dethiobiotin. 8-Amino-7-(carboxyamino)nonanoate + ATP <=> Dethiobiotin + ADP + Orthophosphate (R12934, EC 6.3.3.3). Catalysed by dethiobiotin synthetase: bioD.
* Biotin => Biotinyl-5'-AMP. ATP + Biotin <=> Diphosphate + Biotinyl-5'-AMP (R01074, EC 6.3.4.15). Catalysed by BirA family transcriptional regulator, biotin operon repressor / biotin---[acetyl-CoA-carboxylase] ligase: birA (UJ101_01957).
* Biotinyl-5'-AMP => Holo-[carboxylase]. Biotinyl-5'-AMP + Apo-[carboxylase] <=> AMP + Holo-[carboxylase] (R05145, EC 6.3.4.15). Catalysed by BirA family transcriptional regulator, biotin operon repressor / biotin---[acetyl-CoA-carboxylase] ligase: birA.

[Modules complete in this genome]
* Biotin biosynthesis, pimeloyl-ACP/CoA => biotin (M00123)
